Lactobacillus brevis WK12 (Tjmoutinho/Lactobacillus): Galactose metabolism
Organism: Levilactobacillus brevis
13 reactions and 10 genes.
The model file names no subsystems; reactions are grouped by the subsystem or pathway that their identifiers have in BiGG, VMH, KEGG or MetaCyc, so a group may be only a fragment of its pathway.

1. UDPglucose 4-epimerase (rxn00214_c), EC 5.1.3.2
   UDP-glucose <-> UDP-galactose  (cytosol)
   Genes: 1580__SBML_DOT1SBML_DOT__peg_._1149 or 1580__SBML_DOT1SBML_DOT__peg_._1154 or 1580__SBML_DOT1SBML_DOT__peg_._2170

2. UTP:alpha-D-galactose-1-phosphate uridylyltransferase (rxn00355_c), EC 2.7.7.10
   UTP + D-Galactose 1-phosphate <-> PPi + UDP-galactose  (cytosol)
   Genes: 1580__SBML_DOT1SBML_DOT__peg_._2169

3. D-Galactose 6-phosphate ketol-isomerase (rxn02318_c), EC 5.3.1.26
   6-Phospho-D-galactose <-> D-Tagatose 6-phosphate  (cytosol)
   Genes: 1580__SBML_DOT1SBML_DOT__peg_._2008

4. UTP:D-Tagatose 6-phosphate 1-phosphotransferase (rxn02316_c), EC 2.7.1.11
   UTP + D-Tagatose 6-phosphate <-> UDP + H+ + D-Tagatose 1,6-biphosphate  (cytosol)
   Genes: 1580__SBML_DOT1SBML_DOT__peg_._1821 or 1580__SBML_DOT1SBML_DOT__peg_._1982

5. CTP:D-Tagatose 6-phosphate 1-phosphotransferase (rxn02315_c), EC 2.7.1.11
   CTP + D-Tagatose 6-phosphate <-> H+ + CDP + D-Tagatose 1,6-biphosphate  (cytosol)
   Genes: 1580__SBML_DOT1SBML_DOT__peg_._1821 or 1580__SBML_DOT1SBML_DOT__peg_._1982

6. ATP:D-tagatose-6-phosphate 1-phosphotransferase (rxn02314_c), EC 2.7.1.11, 2.7.1.144, 2.7.1.56
   ATP + D-Tagatose 6-phosphate <-> ADP + H+ + D-Tagatose 1,6-biphosphate  (cytosol)
   Genes: (1580__SBML_DOT1SBML_DOT__peg_._1821 or 1580__SBML_DOT1SBML_DOT__peg_._1982) or 1580__SBML_DOT1SBML_DOT__peg_._2171

7. ITP:D-Tagatose 6-phosphate 1-phosphotransferase (rxn02317_c), EC 2.7.1.11
   ITP + D-Tagatose 6-phosphate <-> H+ + IDP + D-Tagatose 1,6-biphosphate  (cytosol)
   Genes: 1580__SBML_DOT1SBML_DOT__peg_._1821 or 1580__SBML_DOT1SBML_DOT__peg_._1982

8. a-galactosidase (stachyose) (rxn02596_c), EC 3.2.1.22
   H2O + Stachyose -> Galactose + Melitose  (cytosol)
   Genes: 1580__SBML_DOT1SBML_DOT__peg_._2026

9. melibiose galactohydrolase (rxn00817_c), EC 3.2.1.22
   H2O + Melibiose <-> D-Glucose + Galactose  (cytosol)
   Genes: 1580__SBML_DOT1SBML_DOT__peg_._2026

10. ATP:D-galactose 1-phosphotransferase (rxn00808_c), EC 2.7.1.6
   ATP + Galactose <-> ADP + H+ + D-Galactose 1-phosphate  (cytosol)
   Genes: 1580__SBML_DOT1SBML_DOT__peg_._2171

11. Raffinose galactohydrolase (rxn00818_c), EC 3.2.1.22
   H2O + Melitose -> Sucrose + Galactose  (cytosol)
   Genes: 1580__SBML_DOT1SBML_DOT__peg_._2026

12. sucrose glucohydrolase (rxn00575_c), EC 3.2.1.10, 3.2.1.20, 3.2.1.48
   H2O + Sucrose -> D-Glucose + D-Fructose  (cytosol)
   Genes: 1580__SBML_DOT1SBML_DOT__peg_._2455

13. rxn03838 (rxn03838_c), EC 3.2.1.22
   H2O + Manninotriose -> Galactose + Melibiose  (cytosol)
   Genes: 1580__SBML_DOT1SBML_DOT__peg_._2026